model_spneumoniaeR6 (BioSystemsUM/BioISO): Pyruvate metabolism
Organism: an organism or community that the file does not name
17 reactions and 19 genes.

1. AMP+Phosphoenolpyruvate+Orthophosphate=>ATP+Pyruvate+H2O (R00199_C3_cytop), EC 2.7.9.2
   AMP + Phosphoenolpyruvate + Orthophosphate → H2O + Pyruvate + ATP  (cytoplasmic)
   Genes: spr0704

2. Pyruvate+Thiamindiphosphate=>2-(alpha-Hydroxyethyl)thiaminediphosphate+CO2 (R00014_C3_cytop), EC 1.2.4.1, 2.2.1.6, 4.1.1.1
   Thiamin diphosphate + Pyruvate → 2-(alpha-Hydroxyethyl)thiamine diphosphate + CO2  (cytoplasmic)
   Genes: ilvH or ilvB

3. 2-(alpha-Hydroxyethyl)thiaminediphosphate+EnzymeN6-(lipoyl)lysine=>[Dihydrolipoyllysine-residueacetyltransferase]S-acetyldihydrolipoyllysine+Thiamindiphosphate (R03270_C3_cytop), EC 1.2.4.1
   2-(alpha-Hydroxyethyl)thiamine diphosphate + Enzyme N6-(lipoyl)lysine → Thiamin diphosphate + [Dihydrolipoyllysine-residue acetyltransferase] S-acetyldihydrolipoyllysine  (cytoplasmic)

4. Acetyl-CoA+EnzymeN6-(dihydrolipoyl)lysine<=>CoA+[Dihydrolipoyllysine-residueacetyltransferase]S-acetyldihydrolipoyllysine (R02569_C3_cytop), EC 2.3.1.12
   Enzyme N6-(dihydrolipoyl)lysine + Acetyl-CoA ⇌ CoA + [Dihydrolipoyllysine-residue acetyltransferase] S-acetyldihydrolipoyllysine  (cytoplasmic)
   Genes: acoC

5. Pyruvate+Orthophosphate+Oxygen=>Acetylphosphate+Hydrogenperoxide+CO2 (R00207_C3_cytop), EC 1.2.3.3
   Oxygen + Pyruvate + Orthophosphate → Acetyl phosphate + Hydrogen peroxide + CO2  (cytoplasmic)
   Genes: spxB

6. ATP+Acetate<=>ADP+Acetylphosphate (R00315_C3_cytop), EC 2.7.2.1
   ATP + Acetate ⇌ Acetyl phosphate + ADP  (cytoplasmic)
   Genes: ackA

7. Acetylphosphate+H2O=>Acetate+Orthophosphate (R00317_C3_cytop), EC 3.6.1.7
   H2O + Acetyl phosphate → Orthophosphate + Acetate  (cytoplasmic)
   Genes: acyP

8. CoA+Acetylphosphate<=>Acetyl-CoA+Orthophosphate (R00230_C3_cytop), EC 2.3.1.8
   CoA + Acetyl phosphate ⇌ Acetyl-CoA + Orthophosphate  (cytoplasmic)
   Genes: pta

9. Acetaldehyde+CoA+NAD+<=>Acetyl-CoA+NADH+H+ (R00228_C3_cytop), EC 1.2.1.10
   CoA + Acetaldehyde + NAD+ ⇌ NADH + H+ + Acetyl-CoA  (cytoplasmic)
   Genes: adhE

10. 2Acetyl-CoA=>CoA+Acetoacetyl-CoA (R00238_C3_cytop), EC 2.3.1.9
   2 Acetyl-CoA → CoA + Acetoacetyl-CoA  (cytoplasmic)

11. ATP+Acetyl-CoA+HCO3-+H+=>ADP+Orthophosphate+Malonyl-CoA (R00742_C3_cytop), EC 6.4.1.2
   H+ + Acetyl-CoA + ATP + HCO3- → Orthophosphate + ADP + Malonyl-CoA  (cytoplasmic)
   Genes: accD and accA and spr0388

12. CoA+Pyruvate=>Acetyl-CoA+Formate (R00212_C3_cytop), EC 2.3.1.54
   CoA + Pyruvate → Formate + Acetyl-CoA  (cytoplasmic)
   Genes: pflF or pfl

13. Pyruvate+NADH+H+=>(S)-Lactate+NAD+ (R00703_C3_cytop), EC 1.1.1.27
   NADH + H+ + Pyruvate → (S)-Lactate + NAD+  (cytoplasmic)
   Genes: ldh

14. (S)-lactate+oxygen=>pyruvate+hydrogenperoxide (LCTO_cytop), EC 1.13.12.4
   Oxygen + (S)-Lactate → Pyruvate + Hydrogen peroxide  (cytoplasmic)
   Genes: lctO

15. H2O+Phosphoenolpyruvate+CO2=>Orthophosphate+Oxaloacetate (R00345_C3_cytop), EC 4.1.1.31
   H2O + Phosphoenolpyruvate + CO2 → Oxaloacetate + Orthophosphate  (cytoplasmic)
   Genes: ppc

16. ADP+Phosphoenolpyruvate=>ATP+Pyruvate (R00200_C3_cytop), EC 2.7.1.40
   Phosphoenolpyruvate + ADP → Pyruvate + ATP  (cytoplasmic)
   Genes: pykF

17. EnzymeN6-(dihydrolipoyl)lysine+NAD+<=>EnzymeN6-(lipoyl)lysine+NADH+H+ (R07618_C3_cytop), EC 1.8.1.4
   Enzyme N6-(dihydrolipoyl)lysine + NAD+ ⇌ NADH + H+ + Enzyme N6-(lipoyl)lysine  (cytoplasmic)
   Genes: acoL

Genes: ackA, acyP, spr0704, ppc, adhE, ilvH, ilvB, acoC, pykF, pta, accD, accA, spr0388, lctO, spxB, pflF, pfl, ldh, acoL